212042.8 (emmamglass/PATHGENN): Fatty acid elongation
Organism: Anaplasma phagocytophilum str. HZ
13 reactions and 2 genes.
The model file names no subsystems; reactions are grouped by the subsystem or pathway that their identifiers have in BiGG, VMH, KEGG or MetaCyc, so a group may be only a fragment of its pathway.
Identifiers like amw:U370_02815 are KEGG genes, often of other species, which seem to stand in for this genome's matching genes.

reaction | equation | compartment | EC | gene rule | PMID
rxn34739_c: 3-Hydroxyacyl-Coa Dehydrogenase (C16:0) | 3-Oxopalmitoyl-CoA + NADH + H+ <=> (S)-3-Hydroxyhexadecanoyl-CoA + NAD | cytosol | 1.1.1.211, 1.1.1.35 | amw:U370_02815 | -
rxn34733_c: Enoyl-Coa Hydratase (C16:0) | (S)-3-Hydroxyhexadecanoyl-CoA <=> (2E)-Hexadecenoyl-CoA + H2O | cytosol | 4.2.1.17, 4.2.1.74 | dex:HWD60_13890 | -
rxn34735_c: 3-Hydroxyacyl-Coa Dehydrogenase (C8:0) | 3-Oxooctanoyl-CoA + NADH + H+ <=> (S)-Hydroxyoctanoyl-CoA + NAD | cytosol | 1.1.1.211, 1.1.1.35 | amw:U370_02815 | -
rxn34729_c: Enoyl-Coa Hydratase (C8:0) | (S)-Hydroxyoctanoyl-CoA <=> (2E)-Octenoyl-CoA + H2O | cytosol | 4.2.1.17, 4.2.1.74 | dex:HWD60_13890 | -
rxn34736_c: 3-Hydroxyacyl-Coa Dehydrogenase (C10:0) | 3-Oxodecanoyl-CoA + NADH + H+ <=> (S)-Hydroxydecanoyl-CoA + NAD | cytosol | 1.1.1.211, 1.1.1.35 | amw:U370_02815 | -
rxn34730_c: Enoyl-Coa Hydratase (C10:0) | (S)-Hydroxydecanoyl-CoA <=> (2E)-Decenoyl-CoA + H2O | cytosol | 4.2.1.17, 4.2.1.74 | dex:HWD60_13890 | -
rxn34737_c: 3-Hydroxyacyl-Coa Dehydrogenase (C12:0) | 3-Oxododecanoyl-CoA + NADH + H+ <=> (S)-3-Hydroxydodecanoyl-CoA + NAD | cytosol | 1.1.1.211, 1.1.1.35 | amw:U370_02815 | -
rxn34731_c: Enoyl-Coa Hydratase (C12:0) | (S)-3-Hydroxydodecanoyl-CoA <=> (2E)-Dodecenoyl-CoA + H2O | cytosol | 4.2.1.17, 4.2.1.74 | dex:HWD60_13890 | -
rxn34734_c: 3-Hydroxyacyl-Coa Dehydrogenase (C6:0) | 3-Oxohexanoyl-CoA + NADH + H+ <=> (S)-Hydroxyhexanoyl-CoA + NAD | cytosol | 1.1.1.211, 1.1.1.35 | amw:U370_02815 | -
rxn34728_c: Enoyl-Coa Hydratase (C6:0) | (S)-Hydroxyhexanoyl-CoA <=> (2E)-Hexenoyl-CoA + H2O | cytosol | 4.2.1.-, 4.2.1.17, 4.2.1.74 | dex:HWD60_13890 | -
rxn34738_c: 3-Hydroxyacyl-Coa Dehydrogenase (C14:0) | 3-Oxotetradecanoyl-CoA + NADH + H+ <=> (S)-3-Hydroxytetradecanoyl-CoA + NAD | cytosol | 1.1.1.211, 1.1.1.35 | amw:U370_02815 | -
rxn34732_c: Enoyl-Coa Hydratase (C14:0) | (S)-3-Hydroxytetradecanoyl-CoA <=> (2E)-Tetradecenoyl-CoA + H2O | cytosol | 4.2.1.17, 4.2.1.74 | dex:HWD60_13890 | -
rxn06216_c: (3S)-3-Hydroxyacyl-CoA hydro-lyase | (S)-3-Hydroxyacyl-CoA <=> trans-2-Enoyl-CoA + H2O | cytosol | 4.2.1.-, 4.2.1.134, 4.2.1.17 | dex:HWD60_13890 | -